Propanoate metabolism in Chlorobium limicola (strain DSM 245 / NBRC 103803)
Subsystem of Path2Models BMID000000141153, a genome-scale metabolic model of Chlorobium limicola (strain DSM 245 / NBRC 103803). It holds 10 reactions and 16 genes.
The model assigns no subsystems; reactions are grouped by the KEGG pathway of their KEGG reaction, so a group may be only a fragment of its pathway. Arrows are two-way because the pipeline did not curate directions.

1. glycerone-phosphate phosphate-lyase (methylglyoxal-forming) (MNXR3520_i), EC 4.2.3.3
   methylglyoxal + phosphate <=> glycerone phosphate  (intracellular)
   Genes: Clim_1144 or MetaCyc_GHUH_1174_MONOMER

2. Acetyl-CoA:carbon-dioxide ligase (ADP-forming) (MNXR358_i), EC 6.4.1.2
   H(+) + malonyl-CoA(5-) + ADP + phosphate <=> acetyl-CoA(4-) + ATP + bicarbonate  (intracellular)
   Genes: Clim_0198 or Clim_0199 or Clim_0202 or Clim_0403

3. (2S,3R)-3-Hydroxybutane-1,2,3-tricarboxylate hydro-lyase (MNXR3548_i), EC 4.2.1.99
   (2S,3R)-3-hydroxybutane-1,2,3-tricarboxylate <=> (Z)-but-2-ene-1,2,3-tricarboxylate + H2O  (intracellular)
   Genes: Clim_0515 or MetaCyc_GHUH_539_MONOMER

4. Propionyladenylate:CoA propionyltransferase (MNXR5630_i), EC 6.2.1.1, 6.2.1.17
   H(+) + AMP + propionyl-CoA(4-) <=> CoA + propanoyl-AMP(1-)  (intracellular)
   Genes: Clim_0872 or Clim_0597

5. ATP:propanoate adenylyltransferase (MNXR5887_i), EC 2.8.3.1, 6.2.1.1, 6.2.1.17
   H(+) + ATP + propionate <=> diphosphate(3-) + propanoyl-AMP(1-)  (intracellular)
   Genes: Clim_0872 or Clim_0597

6. ATP:propanoate phosphotransferase (MNXR4375_i), EC 2.7.2.1, 2.7.2.15
   ATP + propionate <=> propanoyl phosphate + ADP  (intracellular)
   Genes: Clim_1325

7. Succinate:CoA ligase (ADP-forming) (MNXR4958_i), EC 6.2.1.4, 6.2.1.5
   ADP + phosphate + succinyl-CoA(5-) <=> CoA + succinate(2-) + ATP  (intracellular)
   Genes: Clim_0333 or Clim_1943

8. Succinate:CoA ligase (GDP-forming) (MNXR55927_i), EC 6.2.1.4
   H(+) + CoA + succinate(2-) + GTP <=> GDP(2-) + phosphate + succinyl-CoA(5-)  (intracellular)
   Genes: Clim_0333 or Clim_1943

9. (R)-Methylmalonyl-CoA CoA-carbonylmutase (MNXR3604_i), EC 5.4.99.2
   succinyl-CoA(5-) <=> (R)-methylmalonyl-CoA(5-)  (intracellular)
   Genes: Clim_0868 or Clim_0869

10. Methylmalonyl-CoA epimerase (MNXR3601_i), EC 5.1.99.1
   (R)-methylmalonyl-CoA(5-) <=> (S)-methylmalonyl-CoA(5-)  (intracellular)
   Genes: Clim_0871